Cholesterol metabolism in Salmonella enterica subsp enterica serovar Enteritidis str 642044 4 1
Subsystem of AGORA2 Salmonella enterica subsp enterica serovar Enteritidis str 642044 4 1, a genome-scale metabolic model of Salmonella enterica subsp enterica serovar Enteritidis str 642044 4 1, version 2.01. It holds 5 reactions and 7 genes.

reaction | equation | compartment | EC | gene rule | PMID
DMATT: Dimethylallyltranstransferase | Dimethylallyl diphosphate + Isopentenyl diphosphate => Geranyl diphosphate + Diphosphate | cytosol | 2.5.1.1 | (SEEE4441_RS40465 or WP_001047354.1) and unknown gene and (SEEE4441_RS44715 or WP_000348077.1) and unknown gene | -
GRTT: Geranyltranstransferase | Geranyl diphosphate + Isopentenyl diphosphate => Farnesyl diphosphate + Diphosphate | cytosol | 2.5.1.10 | (unknown gene and (SEEE4441_RS44715 or WP_000348077.1) and unknown gene and (WP_001047354.1 or SEEE4441_RS40465)) or (WP_000348077.1 or SEEE4441_RS44715) | -
FRTT: Farnesyltranstransferase | Farnesyl diphosphate + Isopentenyl diphosphate => 2-trans,6-trans,10-trans-geranylgeranyl diphosphate(3-) + Diphosphate | cytosol | 2.5.1.29 | WP_001047354.1 or SEEE4441_RS40465 | -
FT: Farnesyltranstransferase (Trans, Trans, Cis-Geranylgeranyl Diphosphate-Generating) | Farnesyl diphosphate + Isopentenyl diphosphate => Diphosphate + trans,trans,cis-Geranylgeranyl diphosphate | cytosol | 2.5.1.- | SEEE4441_RS28490 | -
SQLE: Squalene epoxidase (nad[c]) | proton + Nicotinamide adenine dinucleotide - reduced + O2 + squalene => (S)-2,3-epoxysqualene + Water + Nicotinamide adenine dinucleotide | cytosol | - | WP_000122629.1 or WP_000826825.1 | -

Genes: SEEE4441_RS40465, WP_001047354.1, SEEE4441_RS44715, WP_000348077.1, SEEE4441_RS28490, WP_000122629.1, WP_000826825.1